Metabolic pathways - Desulfobulbus oligotrophicus (part 4 of 6)
KEGG pathway dog01100
Organism: Desulfobulbus oligotrophicus (Prokaryotes > Bacteria > Thermodesulfobacteriota > Desulfobulbus)
Projected from a reference pathway through KEGG orthologs, so not all of it need apply to this organism.

De novo pyrimidine biosynthesis, glutamine (+ PRPP) => UMP (module M00051, partly present):
Step 6: Orotidine 5'-phosphate <=> UMP. Orotidine 5'-phosphate <=> UMP + CO2 (R00965, EC 4.1.1.23). Catalysed by orotidine-5'-phosphate decarboxylase: pyrF (HP555_04760), pyrF (HP555_10965).

Methionine biosynthesis, aspartate => homoserine => methionine (module M00017, partly present):
Step 1: L-Aspartate <=> 4-Phospho-L-aspartate. Reaction R00480 (HP555_10525), as in step 1 of module M00527.
Step 2: 4-Phospho-L-aspartate <=> L-Aspartate 4-semialdehyde. Reaction R02291 (asd), as in step 2 of module M00527.
Step 3: L-Aspartate 4-semialdehyde <=> L-Homoserine. L-Homoserine + NAD+ <=> L-Aspartate 4-semialdehyde + NADH + H+ (R01773, EC 1.1.1.3). Catalysed by homoserine dehydrogenase: HP555_00560. Alternatively: L-Homoserine + NADP+ <=> L-Aspartate 4-semialdehyde + NADPH + H+ (R01775, EC 1.1.1.3). Catalysed by homoserine dehydrogenase: HP555_00560.
Step 4: L-Homoserine <=> O-Succinyl-L-homoserine. Succinyl-CoA + L-Homoserine <=> CoA + O-Succinyl-L-homoserine (R01777, EC 2.3.1.46). Catalysed by homoserine O-acetyltransferase/O-succinyltransferase: HP555_03345.
Step 5: O-Succinyl-L-homoserine <=> L-Cystathionine. Reaction R03260. No gene is listed for this step.
Step 6: From the product of step 3: L-Homoserine <=> O-Phospho-L-homoserine. Reaction R01771. No gene is listed for this step.
Step 7: O-Phospho-L-homoserine <=> L-Cystathionine. Reaction R13363. No gene is listed for this step.
Step 8: L-Cystathionine <=> L-Homocysteine. Reaction R01286. No gene is listed for this step.
Step 9: L-Homocysteine <=> L-Methionine. 5-Methyltetrahydrofolate + L-Homocysteine <=> Tetrahydrofolate + L-Methionine (R00946, EC 2.1.1.13). Catalysed by 5-methyltetrahydrofolate--homocysteine methyltransferase: HP555_00730, HP555_00735.

Pyrimidine deoxyribonucleotide biosynthesis, UDP => dTTP (module M00938, partly present):
Step 1: UDP <=> dUDP. Reaction R02018 (HP555_13250), as in step 7 of module M00053.
Step 2: dUDP <=> dUTP. Reaction R02331 (ndk), as in step 8 of module M00053.
Step 3: dUTP <=> dUMP. dUTP + H2O <=> dUMP + Diphosphate (R02100, EC 3.6.1.23). Catalysed by dUTP diphosphatase: dut (HP555_06300).
Step 4: dUMP <=> dTMP. 5,10-Methylenetetrahydrofolate + dUMP + NADPH + H+ <=> Tetrahydrofolate + dTMP + NADP+ (R06613, EC 2.1.1.148). Catalysed by thymidylate synthase (FAD): HP555_05275.
Step 5: dTMP <=> dTDP. ATP + dTMP <=> ADP + dTDP (R02094, EC 2.7.4.9). Catalysed by dTMP kinase: tmk (HP555_13920).
Step 6: dTDP <=> dTTP. ATP + dTDP <=> ADP + dTTP (R02093, EC 2.7.4.6). Catalysed by nucleoside-diphosphate kinase: ndk.

UDP-MurNAc biosynthesis, Fru-6P => UDP-MurNAc (module M00995, partly present):
Step 1: D-Fructose 6-phosphate <=> D-Glucosamine 6-phosphate. Reaction R00768. No gene is listed for this step.
Step 2: D-Glucosamine 6-phosphate <=> alpha-D-Glucosamine 1-phosphate. alpha-D-Glucosamine 1-phosphate <=> D-Glucosamine 6-phosphate (R02060, EC 5.4.2.10). Catalysed by phosphoglucosamine mutase: HP555_13590.
Step 3: alpha-D-Glucosamine 1-phosphate <=> N-Acetyl-alpha-D-glucosamine 1-phosphate. Acetyl-CoA + alpha-D-Glucosamine 1-phosphate <=> CoA + N-Acetyl-alpha-D-glucosamine 1-phosphate (R05332, EC 2.3.1.157). Catalysed by bifunctional UDP-N-acetylglucosamine pyrophosphorylase / glucosamine-1-phosphate N-acetyltransferase: HP555_00740; glucosamine-1-phosphate N-acetyltransferase: HP555_07855.
Step 4: N-Acetyl-alpha-D-glucosamine 1-phosphate <=> UDP-N-acetyl-alpha-D-glucosamine. UTP + N-Acetyl-alpha-D-glucosamine 1-phosphate <=> Diphosphate + UDP-N-acetyl-alpha-D-glucosamine (R00416, EC 2.7.7.23). Catalysed by bifunctional UDP-N-acetylglucosamine pyrophosphorylase / glucosamine-1-phosphate N-acetyltransferase: HP555_00740.
Step 5: UDP-N-acetyl-alpha-D-glucosamine <=> UDP-N-acetyl-3-(1-carboxyvinyl)-D-glucosamine. Phosphoenolpyruvate + UDP-N-acetyl-alpha-D-glucosamine <=> UDP-N-acetyl-3-(1-carboxyvinyl)-D-glucosamine + Orthophosphate (R00660, EC 2.5.1.7). Catalysed by UDP-N-acetylglucosamine 1-carboxyvinyltransferase: murA (HP555_00080).
Step 6: UDP-N-acetyl-3-(1-carboxyvinyl)-D-glucosamine <=> UDP-N-acetylmuramate. UDP-N-acetylmuramate + NAD+ <=> UDP-N-acetyl-3-(1-carboxyvinyl)-D-glucosamine + NADH + H+ (R03191, EC 1.3.1.98). Catalysed by UDP-N-acetylmuramate dehydrogenase: murB (HP555_05460). Alternatively: UDP-N-acetylmuramate + NADP+ <=> UDP-N-acetyl-3-(1-carboxyvinyl)-D-glucosamine + NADPH + H+ (R03192, EC 1.3.1.98). Catalysed by UDP-N-acetylmuramate dehydrogenase: murB.

Pyridoxal phosphate biosynthesis, erythrose-4P => pyridoxal-P (module M00124, partly present):
Step 1: D-Erythrose 4-phosphate <=> 4-Phospho-D-erythronate. Reaction R01825. No gene is listed for this step.
Step 2: 4-Phospho-D-erythronate <=> 2-Oxo-3-hydroxy-4-phosphobutanoate. Reaction R04210. No gene is listed for this step.
Step 3: 2-Oxo-3-hydroxy-4-phosphobutanoate <=> O-Phospho-4-hydroxy-L-threonine. O-Phospho-4-hydroxy-L-threonine + 2-Oxoglutarate <=> 2-Oxo-3-hydroxy-4-phosphobutanoate + L-Glutamate (R05085, EC 2.6.1.52). Catalysed by phosphoserine aminotransferase: serC (HP555_10535).
Step 4: O-Phospho-4-hydroxy-L-threonine <=> 2-Amino-3-oxo-4-phosphonooxybutyrate. O-Phospho-4-hydroxy-L-threonine + NAD+ <=> 2-Amino-3-oxo-4-phosphonooxybutyrate + NADH + H+ (R05681, EC 1.1.1.262). Catalysed by 4-hydroxythreonine-4-phosphate dehydrogenase: pdxA (HP555_13925).
Step 5: 2-Amino-3-oxo-4-phosphonooxybutyrate <=> 3-Amino-2-oxopropyl phosphate. 2-Amino-3-oxo-4-phosphonooxybutyrate <=> 3-Amino-2-oxopropyl phosphate + CO2 (R07406, EC 1.1.1.262). Catalysed by 4-hydroxythreonine-4-phosphate dehydrogenase: pdxA.
Step 6: 3-Amino-2-oxopropyl phosphate <=> Pyridoxine phosphate. 3-Amino-2-oxopropyl phosphate + 1-Deoxy-D-xylulose 5-phosphate <=> Pyridoxine phosphate + Orthophosphate + 2 H2O (R05838, EC 2.6.99.2). Catalysed by pyridoxine 5-phosphate synthase: HP555_13265.
Step 7: Pyridoxine phosphate <=> Pyridoxal phosphate. Pyridoxine phosphate + Oxygen <=> Hydrogen peroxide + Pyridoxal phosphate (R00278, EC 1.4.3.5). Catalysed by pyridoxamine 5'-phosphate oxidase: pdxH (HP555_08720).

Methylcitrate cycle (module M00982, partly present):
Step 1: Oxaloacetate + Propanoyl-CoA <=> 2-Methylcitrate. 2-Methylcitrate + CoA <=> Propanoyl-CoA + Oxaloacetate + H2O (R00931, EC 2.3.3.5). Catalysed by 2-methylcitrate synthase: HP555_05930.
Step 2: 2-Methylcitrate <=> 2-Methyl-trans-aconitate. Reaction R11263. No gene is listed for this step.
Step 3: 2-Methyl-trans-aconitate <=> (Z)-But-2-ene-1,2,3-tricarboxylate. Reaction R11264. No gene is listed for this step.
Step 4: (Z)-But-2-ene-1,2,3-tricarboxylate <=> (2S,3R)-3-Hydroxybutane-1,2,3-tricarboxylate. (2S,3R)-3-Hydroxybutane-1,2,3-tricarboxylate <=> (Z)-But-2-ene-1,2,3-tricarboxylate + H2O (R04425, EC 4.2.1.99). Catalysed by aconitate hydratase 2 / 2-methylisocitrate dehydratase: HP555_05180; aconitate hydratase A / 2-methylisocitrate dehydratase: acnA.
Step 5: (2S,3R)-3-Hydroxybutane-1,2,3-tricarboxylate <=> Succinate. Reaction R00409. No gene is listed for this step.
Step 6: Succinate <=> Fumarate. Reaction R02164 (HP555_13765, HP555_13770, HP555_13760), as in step 8 of module M00009.
Step 7: Fumarate <=> (S)-Malate. Reaction R01082 (HP555_03695, fumC), as in step 9 of module M00009.
Step 8: (S)-Malate <=> Oxaloacetate. Reaction R00342 (HP555_06810), as in step 10 of module M00009.

Pantothenate biosynthesis, valine/L-aspartate => pantothenate (module M00119, partly present):
Step 1: L-Valine <=> 3-Methyl-2-oxobutanoic acid. Reaction R01214 (HP555_04915), as in step 5 of module M00019.
Step 2: 3-Methyl-2-oxobutanoic acid <=> 2-Dehydropantoate. 5,10-Methylenetetrahydrofolate + 3-Methyl-2-oxobutanoic acid + H2O <=> Tetrahydrofolate + 2-Dehydropantoate (R01226, EC 2.1.2.11). Catalysed by 3-methyl-2-oxobutanoate hydroxymethyltransferase: panB (HP555_01310).
Step 3: 2-Dehydropantoate <=> (R)-Pantoate. (R)-Pantoate + NADP+ <=> 2-Dehydropantoate + NADPH + H+ (R02472, EC 1.1.1.169). Catalysed by 2-dehydropantoate 2-reductase: HP555_01315, HP555_03815.
Step 4: New starting compound: L-Aspartate <=> beta-Alanine. Reaction R00489. No gene is listed for this step.
Step 5: (R)-Pantoate + beta-Alanine <=> Pantothenate. ATP + (R)-Pantoate + beta-Alanine <=> AMP + Diphosphate + Pantothenate (R02473, EC 6.3.2.1). Catalysed by pantoate--beta-alanine ligase: HP555_13545.

Adenine ribonucleotide degradation, AMP => Urate (module M00958, partly present):
Step 1: AMP <=> IMP. Reaction R00181. No gene is listed for this step.
Step 2: IMP <=> Inosine. IMP + H2O <=> Inosine + Orthophosphate (R01126, EC 3.1.3.5). Catalysed by 5'/3'-nucleotidase: surE (HP555_04905).
Step 3: From the substrate of step 1: AMP <=> Adenosine. AMP + H2O <=> Adenosine + Orthophosphate (R00183, EC 3.1.3.5). Catalysed by 5'/3'-nucleotidase: surE.
Step 4: Adenosine <=> Inosine. Adenosine + H2O <=> Inosine + Ammonia (R01560, EC 3.5.4.4). Catalysed by purine-nucleoside/S-methyl-5'-thioadenosine phosphorylase / adenosine deaminase: pgeF (HP555_06770).
Step 5: Inosine <=> Hypoxanthine. Inosine + Orthophosphate <=> Hypoxanthine + alpha-D-Ribose 1-phosphate (R01863, EC 2.4.2.1). Catalysed by purine-nucleoside phosphorylase: HP555_08030; purine-nucleoside/S-methyl-5'-thioadenosine phosphorylase / adenosine deaminase: pgeF.
Step 6: Hypoxanthine <=> Xanthine. Reaction R01768 or R01769. No gene is listed for this step.
Step 7: Xanthine <=> Urate. Reaction R02103 or R02107. No gene is listed for this step.

C10-C20 isoprenoid biosynthesis, bacteria (module M00364, partly present):
Step 1: Dimethylallyl diphosphate + Isopentenyl diphosphate <=> Geranyl diphosphate. Dimethylallyl diphosphate + Isopentenyl diphosphate <=> Diphosphate + Geranyl diphosphate (R01658, EC 2.5.1.1). Catalysed by geranylgeranyl diphosphate synthase, type II: HP555_00040.
Step 2: Geranyl diphosphate + Isopentenyl diphosphate <=> trans,trans-Farnesyl diphosphate. Geranyl diphosphate + Isopentenyl diphosphate <=> Diphosphate + trans,trans-Farnesyl diphosphate (R02003, EC 2.5.1.10). Catalysed by geranylgeranyl diphosphate synthase, type II: HP555_00040.
Step 3: trans,trans-Farnesyl diphosphate + Isopentenyl diphosphate <=> Geranylgeranyl diphosphate. trans,trans-Farnesyl diphosphate + Isopentenyl diphosphate <=> Diphosphate + Geranylgeranyl diphosphate (R02061, EC 2.5.1.29). Catalysed by geranylgeranyl diphosphate synthase, type II: HP555_00040.

Methionine degradation (module M00035, partly present):
Step 1: L-Methionine <=> S-Adenosyl-L-methionine. Orthophosphate + Diphosphate + S-Adenosyl-L-methionine <=> ATP + L-Methionine + H2O (R00177, EC 2.5.1.6). Catalysed by S-adenosylmethionine synthetase: HP555_12955.
Step 2: S-Adenosyl-L-methionine <=> S-Adenosyl-L-homocysteine. S-Adenosyl-L-methionine + DNA cytosine <=> S-Adenosyl-L-homocysteine + 5-Methylcytosine in DNA (R04858, EC 2.1.1.37). Catalysed by DNA (cytosine-5)-methyltransferase 1: dcm (HP555_03195).
Step 3: S-Adenosyl-L-homocysteine <=> L-Homocysteine. S-Adenosyl-L-homocysteine + H2O <=> Adenosine + L-Homocysteine (R00192, EC 3.13.2.1). Catalysed by adenosylhomocysteinase: HP555_12950.
Step 4: L-Serine + L-Homocysteine <=> L-Cystathionine. Reaction R01290. No gene is listed for this step.

Polyamine biosynthesis, arginine => agmatine => putrescine => spermidine (module M00133, partly present):
Step 1: L-Arginine <=> Agmatine. L-Arginine <=> Agmatine + CO2 (R00566, EC 4.1.1.19). Catalysed by arginine decarboxylase: speA (HP555_00890).
Step 2: Agmatine <=> Putrescine. Agmatine + H2O <=> Putrescine + Urea (R01157, EC 3.5.3.11). Catalysed by agmatinase: HP555_10570.
Step 3: New starting compound: S-Adenosyl-L-methionine <=> S-Adenosylmethioninamine. Reaction R00178. No gene is listed for this step.
Step 4: S-Adenosylmethioninamine + Putrescine <=> Spermidine. S-Adenosylmethioninamine + Putrescine <=> 5'-Methylthioadenosine + Spermidine (R01920, EC 2.5.1.16). Catalysed by spermidine synthase: HP555_03935.

ADP-LDmanHep biosynthesis, sedoheptulose-7P => ADP-LDmanHep (module M00064, partly present):
Step 1: Sedoheptulose 7-phosphate <=> D-glycero-beta-D-manno-Heptose 7-phosphate (R05645, EC 5.3.1.28). Catalysed by D-sedoheptulose 7-phosphate isomerase: HP555_00570.
Step 2: D-glycero-beta-D-manno-Heptose 7-phosphate <=> D-glycero-beta-D-manno-Heptose 1,7-bisphosphate. ATP + D-glycero-beta-D-manno-Heptose 7-phosphate <=> ADP + D-glycero-beta-D-manno-Heptose 1,7-bisphosphate (R05646, EC 2.7.1.167). Catalysed by D-glycero-beta-D-manno-heptose-7-phosphate kinase: rfaE1 (HP555_06660).
Step 3: D-glycero-beta-D-manno-Heptose 1,7-bisphosphate <=> D-glycero-beta-D-manno-Heptose 1-phosphate. D-glycero-beta-D-manno-Heptose 1,7-bisphosphate + H2O <=> D-glycero-beta-D-manno-Heptose 1-phosphate + Orthophosphate (R05647, EC 3.1.3.82). Catalysed by D-glycero-D-manno-heptose 1,7-bisphosphate phosphatase: gmhB (HP555_10580).
Step 4: D-glycero-beta-D-manno-Heptose 1-phosphate <=> ADP-D-glycero-beta-D-manno-heptose. Reaction R05644. No gene is listed for this step.
Step 5: ADP-D-glycero-beta-D-manno-heptose <=> ADP-L-glycero-beta-D-manno-heptose. Reaction R05176. No gene is listed for this step.

C1-unit interconversion, prokaryotes (module M00140, partly present):
Step 1: Tetrahydrofolate <=> 5,10-Methylenetetrahydrofolate. 5,10-Methylenetetrahydrofolate + Glycine + H2O <=> Tetrahydrofolate + L-Serine (R00945, EC 2.1.2.1). Catalysed by glycine hydroxymethyltransferase: HP555_07960.
Step 2: 5,10-Methylenetetrahydrofolate <=> 5,10-Methenyltetrahydrofolate. 5,10-Methylenetetrahydrofolate + NADP+ <=> 5,10-Methenyltetrahydrofolate + NADPH (R01220, EC 1.5.1.5). Catalysed by methylenetetrahydrofolate dehydrogenase (NADP+) / methenyltetrahydrofolate cyclohydrolase: HP555_11195.
Step 3: 5,10-Methenyltetrahydrofolate <=> 10-Formyltetrahydrofolate. 5,10-Methenyltetrahydrofolate + H2O <=> 10-Formyltetrahydrofolate + H+ (R01655, EC 3.5.4.9). Catalysed by methylenetetrahydrofolate dehydrogenase (NADP+) / methenyltetrahydrofolate cyclohydrolase: HP555_11195.
Step 4: 10-Formyltetrahydrofolate <=> Tetrahydrofolate. Reaction R00943. No gene is listed for this step.

Isoleucine biosynthesis, pyruvate => 2-oxobutanoate (module M00535, partly present):
Step 1: Pyruvate <=> (R)-2-Methylmalate. Reaction R07399. No gene is listed for this step.
Step 2: (R)-2-Methylmalate <=> 2-Methylmaleate. (R)-2-Methylmalate <=> 2-Methylmaleate + H2O (R03896, EC 4.2.1.35). Catalysed by 3-isopropylmalate/(R)-2-methylmalate dehydratase large subunit: HP555_13840; 3-isopropylmalate/(R)-2-methylmalate dehydratase small subunit: HP555_13845.
Step 3: 2-Methylmaleate <=> D-erythro-3-Methylmalate. 2-Methylmaleate + H2O <=> D-erythro-3-Methylmalate (R03898, EC 4.2.1.35). Catalysed by 3-isopropylmalate/(R)-2-methylmalate dehydratase large subunit: HP555_13840; 3-isopropylmalate/(R)-2-methylmalate dehydratase small subunit: HP555_13845.
Step 4: D-erythro-3-Methylmalate <=> 2-Oxobutanoate. 2-Oxobutanoate + CO2 + NADH + H+ <=> D-erythro-3-Methylmalate + NAD+ (R00994, EC 1.1.1.85). Catalysed by 3-isopropylmalate dehydrogenase: leuB.

Fatty acid biosynthesis, initiation (module M00082, partly present):
Step 1: Acetyl-CoA <=> Malonyl-CoA. Reaction R00742. No gene is listed for this step.
Step 2: Malonyl-CoA <=> Malonyl-[acyl-carrier protein]. Malonyl-CoA + Acyl-carrier protein <=> CoA + Malonyl-[acyl-carrier protein] (R01626, EC 2.3.1.39). Catalysed by [acyl-carrier-protein] S-malonyltransferase: fabD (HP555_13975).
Step 3: From the substrate of step 1: Acetyl-CoA <=> Acetyl-[acyl-carrier protein]. Reaction R01624. No gene is listed for this step.
Step 4: Acetyl-[acyl-carrier protein] + Malonyl-[acyl-carrier protein] <=> Acetoacetyl-[acp]. Reaction R04355 (fabB, HP555_05605, fabF), as in step 1 of module M00083.
- Alternative to steps 3-4: Acetyl-CoA + Malonyl-[acyl-carrier protein] <=> Acetoacetyl-[acp]. Acetyl-CoA + Malonyl-[acyl-carrier protein] <=> Acetoacetyl-[acp] + CoA + CO2 (R10707, EC 2.3.1.180). Catalysed by 3-oxoacyl-[acyl-carrier-protein] synthase III: HP555_11975.

Serine biosynthesis, glycerate-3P => serine (module M00020, partly present):
Step 1: 3-Phospho-D-glycerate <=> 3-Phosphonooxypyruvate. 3-Phospho-D-glycerate + NAD+ <=> 3-Phosphonooxypyruvate + NADH + H+ (R01513, EC 1.1.1.95). Catalysed by D-3-phosphoglycerate dehydrogenase / 2-oxoglutarate reductase: HP555_12960.
Step 2: 3-Phosphonooxypyruvate <=> O-Phospho-L-serine. O-Phospho-L-serine + 2-Oxoglutarate <=> 3-Phosphonooxypyruvate + L-Glutamate (R04173, EC 2.6.1.52). Catalysed by phosphoserine aminotransferase: serC.
Step 3: O-Phospho-L-serine <=> L-Serine. Reaction R00582. No gene is listed for this step.

Galactose degradation, Leloir pathway, galactose => alpha-D-glucose-1P (module M00632, partly present):
Step 1: D-Galactose <=> alpha-D-Galactose. Reaction R10619. No gene is listed for this step.
Step 2: alpha-D-Galactose <=> alpha-D-Galactose 1-phosphate. Reaction R01092. No gene is listed for this step.
Step 3: alpha-D-Galactose 1-phosphate + UDP-glucose <=> UDP-alpha-D-galactose + D-Glucose 1-phosphate. UDP-glucose + alpha-D-Galactose 1-phosphate <=> D-Glucose 1-phosphate + UDP-alpha-D-galactose (R00955, EC 2.7.7.12). Catalysed by UDPglucose--hexose-1-phosphate uridylyltransferase: galT (HP555_08675).
Step 4: UDP-alpha-D-galactose <=> UDP-glucose. UDP-glucose <=> UDP-alpha-D-galactose (R00291, EC 5.1.3.2). Catalysed by UDP-glucose 4-epimerase: galE (HP555_05820), HP555_11735.

Guanine ribonucleotide degradation, GMP => Urate (module M00959, partly present):
Step 1: GMP <=> Guanosine. GMP + H2O <=> Guanosine + Orthophosphate (R01227, EC 3.1.3.5). Catalysed by 5'/3'-nucleotidase: surE.
Step 2: Guanosine <=> Guanine. Guanosine + Orthophosphate <=> Guanine + alpha-D-Ribose 1-phosphate (R02147, EC 2.4.2.1). Catalysed by purine-nucleoside phosphorylase: HP555_08030; purine-nucleoside/S-methyl-5'-thioadenosine phosphorylase / adenosine deaminase: pgeF.
Step 3: Guanine <=> Xanthine. Reaction R01676. No gene is listed for this step.
Step 4: Xanthine <=> Urate. Reaction R02103 or R02107. No gene is listed for this step.

GDP-DDmanHep biosynthesis, sedoheptulose-7P => GDP-DDmanHep (module M01028, partly present):
Step 1: Sedoheptulose 7-phosphate <=> D-glycero-alpha-D-manno-Heptose 7-phosphate (R09769, EC 5.3.1.28). Catalysed by D-sedoheptulose 7-phosphate isomerase: HP555_00570.
Step 2: D-glycero-alpha-D-manno-Heptose 7-phosphate <=> D-glycero-alpha-D-manno-Heptose 1,7-bisphosphate. Reaction R09770. No gene is listed for this step.
Step 3: D-glycero-alpha-D-manno-Heptose 1,7-bisphosphate <=> D-glycero-alpha-D-manno-Heptose 1-phosphate. D-glycero-alpha-D-manno-Heptose 1,7-bisphosphate + H2O <=> D-glycero-alpha-D-manno-Heptose 1-phosphate + Orthophosphate (R09771, EC 3.1.3.83). Catalysed by D-glycero-D-manno-heptose 1,7-bisphosphate phosphatase: gmhB.
Step 4: D-glycero-alpha-D-manno-Heptose 1-phosphate <=> GDP-D-glycero-alpha-D-manno-heptose. Reaction R09772. No gene is listed for this step.

GDP-Man biosynthesis, Fru-6P => GDP-Man (module M01000, partly present):
Step 1: D-Fructose 6-phosphate <=> D-Mannose 6-phosphate. D-Mannose 6-phosphate <=> D-Fructose 6-phosphate (R00772, EC 5.3.1.8). Catalysed by mannose-1-phosphate guanylyltransferase / mannose-6-phosphate isomerase: HP555_02435.
Step 2: D-Mannose 6-phosphate <=> D-Mannose 1-phosphate. Reaction R01818. No gene is listed for this step.
Step 3: D-Mannose 1-phosphate <=> GDP-mannose. GTP + D-Mannose 1-phosphate <=> Diphosphate + GDP-mannose (R00885, EC 2.7.7.13). Catalysed by mannose-1-phosphate guanylyltransferase: HP555_13730; mannose-1-phosphate guanylyltransferase / mannose-6-phosphate isomerase: HP555_02435.

Further reactions:
- Hexanoyl-CoA <=> trans-Hex-2-enoyl-CoA. Hexanoyl-CoA + FAD <=> trans-Hex-2-enoyl-CoA + FADH2 (R04751, EC 1.3.8.1). Catalysed by butyryl-CoA dehydrogenase: HP555_06885.
- 3-Oxohexanoyl-CoA <=> Butanoyl-CoA + Acetyl-CoA. Acetyl-CoA + Butanoyl-CoA <=> CoA + 3-Oxohexanoyl-CoA (R01177, EC 2.3.1.9). Catalysed by acetyl-CoA C-acetyltransferase: HP555_06870, HP555_10140.
- Butanoyl-CoA <=> Crotonoyl-CoA. Butanoyl-CoA + FAD <=> FADH2 + Crotonoyl-CoA (R01175, EC 1.3.8.1). Catalysed by butyryl-CoA dehydrogenase: HP555_06885.
- Crotonoyl-CoA <=> (S)-3-Hydroxybutanoyl-CoA. (S)-3-Hydroxybutanoyl-CoA <=> Crotonoyl-CoA + H2O (R03026, EC 4.2.1.150). Catalysed by short-chain-enoyl-CoA hydratase: HP555_06865, HP555_10135.
- Acetoacetyl-CoA <=> Acetyl-CoA. 2 Acetyl-CoA <=> CoA + Acetoacetyl-CoA (R00238, EC 2.3.1.9). Catalysed by acetyl-CoA C-acetyltransferase: HP555_06870, HP555_10140.
- 3-Oxopropanoate <=> 3-Hydroxypropanoate. 3-Hydroxypropanoate + NADP+ <=> 3-Oxopropanoate + NADPH + H+ (R09289, EC 1.1.1.-). Catalysed by 3-hydroxy acid dehydrogenase / malonic semialdehyde reductase: HP555_04975.
- Propenoyl-CoA <=> Propanoyl-CoA. Propanoyl-CoA + NADP+ <=> Propenoyl-CoA + NADPH + H+ (R00919, EC 1.3.1.-). Catalysed by acrylyl-CoA reductase (NADPH): HP555_06410, HP555_09395.
- 2-Hydroxymuconate <=> gamma-Oxalocrotonate (R03966, EC 5.3.2.6). Catalysed by 4-oxalocrotonate tautomerase: HP555_01295, HP555_05825.
- 2-Hydroxy-5-methyl-cis,cis-muconate <=> 2-Oxo-5-methyl-cis-muconate (R05389, EC 5.3.2.6). Catalysed by 4-oxalocrotonate tautomerase: HP555_01295, HP555_05825.
- (2S)-Ethylmalonyl-CoA <=> (2R)-Ethylmalonyl-CoA (R09979, EC 5.1.99.1). Catalysed by methylmalonyl-CoA/ethylmalonyl-CoA epimerase: mce.
- 2-Oxoglutarate <=> L-Glutamate. L-Glutamate + NADP+ + H2O <=> 2-Oxoglutarate + Ammonia + NADPH + H+ (R00248, EC 1.4.1.13, 1.4.1.4). Catalysed by glutamate dehydrogenase (NADP+): gdhA (HP555_05255); glutamate synthase (NADPH) small chain: HP555_09580, gltA (HP555_10180).
- D-Erythrose 4-phosphate + Glycerone phosphate <=> Sedoheptulose 1,7-bisphosphate. Sedoheptulose 1,7-bisphosphate <=> Glycerone phosphate + D-Erythrose 4-phosphate (R01829, EC 4.1.2.13). Catalysed by fructose-bisphosphate aldolase, class II: HP555_00055.
- 5'-Methylthioadenosine <=> S-Methyl-5-thio-D-ribose 1-phosphate. 5'-Methylthioadenosine + Orthophosphate <=> Adenine + S-Methyl-5-thio-D-ribose 1-phosphate (R01402, EC 2.4.2.28). Catalysed by purine-nucleoside/S-methyl-5'-thioadenosine phosphorylase / adenosine deaminase: pgeF.
- S-Methyl-5-thio-D-ribose 1-phosphate <=> S-Methyl-5-thio-D-ribulose 1-phosphate (R04420, EC 5.3.1.23). Catalysed by methylthioribose-1-phosphate isomerase: mtnA (HP555_00190).
- 1,2-Dihydroxy-5-(methylthio)pent-1-en-3-one <=> 4-Methylthio-2-oxobutanoic acid. 1,2-Dihydroxy-5-(methylthio)pent-1-en-3-one + Oxygen <=> 4-Methylthio-2-oxobutanoic acid + Formate (R07364, EC 1.13.11.54). Catalysed by 1,2-dihydroxy-3-keto-5-methylthiopentene dioxygenase: HP555_10645.
- trans-Anhydromevalonate 5-phosphate <=> Isopentenyl phosphate. trans-Anhydromevalonate 5-phosphate <=> Isopentenyl phosphate + CO2 (R12895, EC 4.1.1.126). Catalysed by flavin prenyltransferase: HP555_10445.
- 5-Oxopentanoate <=> Glutarate. 5-Oxopentanoate + NAD+ + H2O <=> Glutarate + NADH + H+ (R02401, EC 1.2.1.20). Catalysed by succinate-semialdehyde dehydrogenase / glutarate-semialdehyde dehydrogenase: HP555_04365, HP555_08230.
- 1,4-Dihydroxy-2-naphthoyl-CoA <=> 1,4-Dihydroxy-2-naphthoate. 1,4-Dihydroxy-2-naphthoyl-CoA + H2O <=> 1,4-Dihydroxy-2-naphthoate + CoA (R07262, EC 3.1.2.28). Catalysed by 1,4-dihydroxy-2-naphthoyl-CoA hydrolase: HP555_00510.
- L-2-Aminoadipate <=> 2-Oxoadipate. L-2-Aminoadipate + 2-Oxoglutarate <=> 2-Oxoadipate + L-Glutamate (R01939, EC 2.6.1.39). Catalysed by 2-aminoadipate transaminase: HP555_13875.
- 2-Phosphoglycolate <=> Glycolate. 2-Phosphoglycolate + H2O <=> Glycolate + Orthophosphate (R01334, EC 3.1.3.18). Catalysed by phosphoglycolate phosphatase: HP555_05575, HP555_06430, HP555_12790.
- Glycolate + Oxygen <=> Glyoxylate + Hydrogen peroxide (R00475, EC 1.1.3.15). Catalysed by glycolate dehydrogenase FAD-linked subunit: HP555_00820, HP555_08710; glycolate dehydrogenase iron-sulfur subunit: HP555_00825, HP555_08705.
- Glyoxylate + L-Glutamate <=> 2-Oxoglutarate + Glycine. Glycine + 2-Oxoglutarate <=> Glyoxylate + L-Glutamate (R00372, EC 2.6.1.-). Catalysed by 2-aminoadipate transaminase: HP555_13875.
- Glyoxylate <=> Glycine. L-Alanine + Glyoxylate <=> Pyruvate + Glycine (R00369, EC 2.6.1.-). Catalysed by 2-aminoadipate transaminase: HP555_13875.
- D-Ribulose 1-phosphate <=> Glycerone phosphate. D-Ribulose 1-phosphate <=> Glycerone phosphate + Glycolaldehyde (R12696, EC 4.1.2.17). Catalysed by L-fuculose-phosphate aldolase: HP555_00185.
- Demethylmenaquinol <=> Menaquinol. Demethylmenaquinol + S-Adenosyl-L-methionine <=> Menaquinol + S-Adenosyl-L-homocysteine (R09736, EC 2.1.1.163). Catalysed by demethylmenaquinone methyltransferase / 2-methoxy-6-polyprenyl-1,4-benzoquinol methylase: HP555_10440.
- 4-Hydroxybenzoate + all-trans-Polyprenyl diphosphate <=> 4-Hydroxy-3-polyprenylbenzoate. all-trans-Polyprenyl diphosphate + 4-Hydroxybenzoate <=> 4-Hydroxy-3-polyprenylbenzoate + Diphosphate (R05000, EC 2.5.1.39). Catalysed by 4-hydroxybenzoate polyprenyltransferase: HP555_10450.
- 4-Hydroxy-3-polyprenylbenzoate <=> 2-Polyprenylphenol. 2-Polyprenylphenol + CO2 <=> 4-Hydroxy-3-polyprenylbenzoate (R04985, EC 4.1.1.98). Catalysed by flavin prenyltransferase: HP555_10445.
- 2-Methoxy-6-all-trans-polyprenyl-1,4-benzoquinol <=> 5-Methoxy-2-methyl-3-(all-trans-polyprenyl)benzene-1,4-diol. S-Adenosyl-L-methionine + 2-Methoxy-6-all-trans-polyprenyl-1,4-benzoquinol <=> S-Adenosyl-L-homocysteine + 5-Methoxy-2-methyl-3-(all-trans-polyprenyl)benzene-1,4-diol (R09737, EC 2.1.1.201). Catalysed by demethylmenaquinone methyltransferase / 2-methoxy-6-polyprenyl-1,4-benzoquinol methylase: HP555_10440.
- D-Glucuronate <=> L-Gulonate. L-Gulonate + NADP+ <=> D-Glucuronate + NADPH + H+ (R01481, EC 1.1.1.2). Catalysed by alcohol dehydrogenase (NADP+): HP555_03970.
- N-Succinyl-2-L-amino-6-oxoheptanedioate <=> N-Succinyl-LL-2,6-diaminoheptanedioate. N-Succinyl-LL-2,6-diaminoheptanedioate + 2-Oxoglutarate <=> N-Succinyl-2-L-amino-6-oxoheptanedioate + L-Glutamate (R04475, EC 2.6.1.17). Catalysed by acetylornithine/N-succinyldiaminopimelate aminotransferase: HP555_02680.
- Phenylacetic acid <=> Phenylacetyl-CoA. ATP + Phenylacetic acid + CoA <=> AMP + Diphosphate + Phenylacetyl-CoA (R02539, EC 6.2.1.30). Catalysed by phenylacetate-CoA ligase: HP555_02280, HP555_02310.
- (3S)-3-Hydroxyadipyl-CoA <=> 3-Oxoadipyl-CoA. (3S)-3-Hydroxyadipyl-CoA + NAD+ <=> 3-Oxoadipyl-CoA + NADH + H+ (R06941, EC 1.1.1.157). Catalysed by 3-hydroxybutyryl-CoA dehydrogenase: HP555_06875.
- L-Leucine <=> 4-Methyl-2-oxopentanoate. L-Leucine + 2-Oxoglutarate <=> 4-Methyl-2-oxopentanoate + L-Glutamate (R01090, EC 2.6.1.42). Catalysed by branched-chain amino acid aminotransferase: HP555_04915.
- (S)-3-Hydroxy-3-methylglutaryl-CoA <=> Acetoacetate. (S)-3-Hydroxy-3-methylglutaryl-CoA <=> Acetyl-CoA + Acetoacetate (R01360, EC 4.1.3.4). Catalysed by hydroxymethylglutaryl-CoA lyase: HP555_00840.
- Oxaloacetate <=> L-Aspartate. L-Aspartate + 2-Oxoglutarate <=> Oxaloacetate + L-Glutamate (R00355, EC 2.6.1.1). Catalysed by aspartate aminotransferase: HP555_07885; aspartate aminotransferase: HP555_13595.
- CO2 <=> Formylmethanofuran. Formylmethanofuran + 2 Oxidized ferredoxin + H2O <=> Methanofuran + 2 Reduced ferredoxin + CO2 + 2 H+ (R03015, EC 1.2.7.12). Catalysed by formylmethanofuran dehydrogenase subunit E: HP555_12155.
- Coenzyme M 7-mercaptoheptanoylthreonine-phosphate heterodisulfide <=> Coenzyme B + Coenzyme M. Coenzyme B + Coenzyme M + 2 Oxidized ferredoxin <=> Coenzyme M 7-mercaptoheptanoylthreonine-phosphate heterodisulfide + 2 Reduced ferredoxin + 2 H+ (R11931, EC 1.8.7.3). Catalysed by heterodisulfide reductase subunit A2: HP555_08880, HP555_09595.
- Coenzyme M 7-mercaptoheptanoylthreonine-phosphate heterodisulfide <=> Coenzyme B + Coenzyme M. Coenzyme B + Coenzyme M + 2 Coenzyme F420 + 2 Reduced ferredoxin + 2 H+ <=> Coenzyme M 7-mercaptoheptanoylthreonine-phosphate heterodisulfide + 2 Reduced coenzyme F420 + 2 Oxidized ferredoxin (R11928, EC 1.8.98.4). Catalysed by heterodisulfide reductase subunit A2: HP555_08880, HP555_09595.
- Coenzyme M 7-mercaptoheptanoylthreonine-phosphate heterodisulfide <=> Coenzyme B + Coenzyme M. Coenzyme B + Coenzyme M + 2 Reduced ferredoxin + 2 H+ <=> Coenzyme M 7-mercaptoheptanoylthreonine-phosphate heterodisulfide + 2 Oxidized ferredoxin + 2 Hydrogen (R11943, EC 1.8.98.5). Catalysed by heterodisulfide reductase subunit A2: HP555_08880, HP555_09595; F420-non-reducing hydrogenase large subunit: HP555_09610; F420-non-reducing hydrogenase iron-sulfur subunit: HP555_09600; F420-non-reducing hydrogenase small subunit: HP555_09605.
- Coenzyme M 7-mercaptoheptanoylthreonine-phosphate heterodisulfide <=> Coenzyme B + Coenzyme M. Coenzyme B + Coenzyme M + 2 Reduced ferredoxin + 2 CO2 + 2 H+ <=> Coenzyme M 7-mercaptoheptanoylthreonine-phosphate heterodisulfide + 2 Oxidized ferredoxin + 2 Formate (R11944, EC 1.8.98.6). Catalysed by heterodisulfide reductase subunit A2: HP555_08880, HP555_09595; F420-non-reducing hydrogenase iron-sulfur subunit: HP555_09600.
- Anthraniloyl-CoA <=> 2-Methylquinolin-4-ol. Anthraniloyl-CoA + 2 Malonyl-CoA <=> 2-Methylquinolin-4-ol + 3 CO2 + 3 CoA (R12049, EC 2.3.1.-). Catalysed by acyl carrier protein: HP555_05610, acpP (HP555_11950).
- Indoleglycerol phosphate <=> Indole. Indoleglycerol phosphate <=> Indole + D-Glyceraldehyde 3-phosphate (R02340, EC 4.2.1.20). Catalysed by tryptophan synthase alpha chain: HP555_13740; tryptophan synthase beta chain: trpB; tryptophan synthase beta chain: HP555_13895.
- Nitric oxide <=> Nitrous oxide. 2 Nitric oxide + 2 Ferrocytochrome c + 2 H+ <=> Nitrous oxide + 2 Ferricytochrome c + H2O (R00294, EC 1.7.2.5). Catalysed by nitric oxide reductase subunit B: HP555_07055.
- Acetate <=> Acetyl-CoA. ATP + Acetate + CoA <=> AMP + Diphosphate + Acetyl-CoA (R00235, EC 6.2.1.1). Catalysed by acetyl-CoA synthetase: acs (HP555_05595).
